One subsystem of AGORA2 Campylobacter coli Z156, a genome-scale metabolic model of Campylobacter coli Z156, version 2.01: 13 reactions and 12 genes.

1. Erythrose 4-phosphate dehydrogenase, EC 1.2.1.72
   D-Erythrose 4-phosphate + H2O + NAD+ <=> 4-Phospho-D-erythronate + 2 H+ + NADH  (cytosol)
   Genes: 887313.3.180.peg

2. Erythronate 4-phosphate (4per) dehydrogenase, EC 1.1.1.290
   4-Phospho-D-erythronate + NAD+ <=> H+ + NADH + 2-Oxo-3-hydroxy-4-phosphobutanoate  (cytosol)
   Genes: 887313.3.300_4.peg

3. O-Phospho-4-hydroxy-L-threonine:2-oxoglutarate aminotransferase, EC 2.6.1.52
   L-glutamate + 2-Oxo-3-hydroxy-4-phosphobutanoate <=> 2-Oxoglutarate + O-Phospho-4-hydroxy-L-threonine  (cytosol)
   Genes: 887313.3.65.peg

4. 4-Hydroxy-L-threonine synthase, EC 4.2.3.1
   H2O + O-Phospho-4-hydroxy-L-threonine => 4-Hydroxy-L-threonine + phosphate  (cytosol)
   Genes: CCO99_RS00285 or WP_002776726.1

5. NAD-dependent threonine 4-phosphate dehydrogenase, EC 1.1.1.262
   NAD+ + O-Phospho-4-hydroxy-L-threonine <=> 2-Amino-3-oxo-4-phosphonooxybutyrate + H+ + NADH  (cytosol)
   Genes: 887313.3.377_6.peg

6. 4-hydroxythreonine-4-phosphate dehydrogenase, EC 1.1.1.262
   2-Amino-3-oxo-4-phosphonooxybutyrate + H+ => 3-Amino-2-oxopropyl phosphate + CO2  (cytosol)
   Genes: WP_002780206.1 or CCO99_RS06880

7. pyridoxine 5-phosphate synthase, EC 2.6.99.2
   3-Amino-2-oxopropyl phosphate + 1-deoxy-D-xylulose 5-phosphate => 2 H2O + H+ + Pyridoxine 5-phosphate + phosphate  (cytosol)
   Genes: 887313.3.376.peg

8. pyridoxine 5-phosphate oxidase (anaerboic, EC 1.4.3.5
   NAD+ + Pyridoxine 5-phosphate => H+ + NADH + Pyridoxal 5-phosphate  (cytosol)

9. 4-(phosphonooxy)threonine:NAD oxidoreductase
   NAD+ + O-Phospho-4-hydroxy-L-threonine <=> 3-Amino-2-oxopropyl phosphate + CO2 + NADH  (cytosol)
   Genes: CCO99_RS06880 or WP_002780206.1

10. Pyridoxamine Kinase, EC 2.7.1.35
   ATP + Pyridoxamine => ADP + H+ + Pyridoxamine 5-phosphate  (cytosol)
   Genes: thrB or CCO99_RS06290

11. Pyridoxamine 5-Phosphate Oxidase, EC 1.4.3.5
   H2O + O2 + Pyridoxamine 5-phosphate => Hydrogen peroxide + Ammonium + Pyridoxal 5-phosphate  (cytosol)
   Genes: WP_002847171.1

12. Pyridoxal Kinase, EC 2.7.1.35
   ATP + Pyridoxal => ADP + H+ + Pyridoxal 5-phosphate  (cytosol)
   Genes: CCO99_RS06290 or thrB

13. Pyridoxine Kinase, EC 2.7.1.35
   ATP + Pyridoxine => ADP + H+ + Pyridoxine 5-phosphate  (cytosol)
   Genes: thrB or CCO99_RS06290

Genes: CCO99_RS00285, WP_002776726.1, WP_002780206.1, CCO99_RS06880, 887313.3.180.peg, 887313.3.65.peg, 887313.3.376.peg, 887313.3.300_4.peg, 887313.3.377_6.peg, WP_002847171.1, thrB, CCO99_RS06290

Subsystem: Vitamin B6 metabolism